AGORA2 Staphylococcus aureus 3957: Ubiquinone and other terpenoid-quinone biosynthesis
Organism: Staphylococcus aureus 3957
24 reactions and 9 genes.

1. Hydroxybenzoate octaprenyltransferase, EC 2.5.1.39
   4-hydroxybenzoate + all-trans-Octaprenyl diphosphate => 3-Octaprenyl-4-hydroxybenzoate + Diphosphate  (cytosol)

2. Octaprenyl-hydroxybenzoate decarboxylase, EC 4.1.1.-
   3-Octaprenyl-4-hydroxybenzoate + proton => 2-Octaprenylphenol + Carbon dioxide  (cytosol)

3. 2-Octaprenylphenol hydroxylase (anaerobic)
   2-Octaprenylphenol + 2 ATP + 3 Water + Nicotinamide adenine dinucleotide => 2-Octaprenyl-6-hydroxyphenol + 2 ADP + 3 proton + Nicotinamide adenine dinucleotide - reduced + 2 hydrogenphosphate  (cytosol)

4. 2-octaprenyl-6-hydroxyphenol methylase, EC 2.1.1.222, 2.1.1.64
   2-Octaprenyl-6-hydroxyphenol + S-Adenosyl-L-methionine => 2-Octaprenyl-6-methoxyphenol + S-Adenosyl-L-homocysteine + proton  (cytosol)

5. 2-octaprenyl-6-methoxyphenol hydroxylase (anaerobic), EC 1.14.13.-
   2-Octaprenyl-6-methoxyphenol + 2 ATP + 3 Water + Nicotinamide adenine dinucleotide => 2-Octaprenyl-6-methoxy-1,4-benzoquinol + 2 ADP + 3 proton + Nicotinamide adenine dinucleotide - reduced + 2 hydrogenphosphate  (cytosol)

6. 2-Octaprenyl-6-methoxy-benzoquinol methylase, EC 2.1.1.201
   2-Octaprenyl-6-methoxy-1,4-benzoquinol + S-Adenosyl-L-methionine => 2-Octaprenyl-3-methyl-6-methoxy- 1,4-benzoquinol + S-Adenosyl-L-homocysteine + proton  (cytosol)

7. 2-Octaprenyl-3-methyl-6-methoxy-1,4-benzoquinol hydroxylase (anaerobic), EC 1.14.13.-
   2-Octaprenyl-3-methyl-6-methoxy- 1,4-benzoquinol + 2 ATP + 3 Water + Nicotinamide adenine dinucleotide => 2-Octaprenyl-3-methyl-5-hydroxy-6-methoxy-1,4-benzoquinol + 2 ADP + 3 proton + Nicotinamide adenine dinucleotide - reduced + 2 hydrogenphosphate  (cytosol)

8. 3-Dimethylubiquinonol 3-methyltransferase, EC 2.1.1.64
   2-Octaprenyl-3-methyl-5-hydroxy-6-methoxy-1,4-benzoquinol + S-Adenosyl-L-methionine => S-Adenosyl-L-homocysteine + proton + Ubiquinol-8  (cytosol)

9. S-adenosylmethione,2-demthylmenaquinone methyltransferase (menaquinone 7)
   S-Adenosyl-L-homocysteine + Menaquinol 7 + Nicotinamide adenine dinucleotide phosphate => 2-Demethylmenaquinone 7 + S-Adenosyl-L-methionine + Nicotinamide adenine dinucleotide phosphate - reduced  (cytosol)

10. 1,4-dihydroxy-2-naphthoate polyprenyltransferase, EC 2.5.1.74
   2-Demethylmenaquinone 7 + Carbon dioxide + Nicotinamide adenine dinucleotide - reduced + Diphosphate => 1,4-Dihydroxy-2-naphthoate + all-trans-Heptaprenyl diphosphate + Nicotinamide adenine dinucleotide  (cytosol)

11. 1,4-dihydroxy-2-naphthoate octaprenyltransferase
   1,4-Dihydroxy-2-naphthoate + all-trans-Octaprenyl diphosphate => 2-Demethylmenaquinone 8 + Carbon dioxide + proton + Diphosphate  (cytosol)
   Genes: 1278071.4.1611.peg

12. S-adenosylmethione:2-demthylmenaquinone methyltransferase (menaquinone 8)
   2-Demethylmenaquinone 8 + S-Adenosyl-L-methionine <=> S-Adenosyl-L-homocysteine + proton + Menaquinone 8  (cytosol)
   Genes: 1278071.4.2099.peg

13. 1,4-dihydroxy-2-naphthoate octaprenyltransferase, EC 2.5.1.74
   1,4-Dihydroxy-2-naphthoate + proton + all-trans-Octaprenyl diphosphate => 2-Demethylmenaquinol 8 + Carbon dioxide + Diphosphate  (cytosol)

14. S-adenosylmethione:2-demthylmenaquinole methyltransferase (menaquinone 8), EC 2.1.1.163
   2-Demethylmenaquinol 8 + S-Adenosyl-L-methionine => S-Adenosyl-L-homocysteine + proton + Menaquinol 8  (cytosol)

15. 2 succinyl 6 hydroxy 2 4 cyclohexadiene 1 carboxylate synthase, EC 4.2.99.20, 2.2.1.9
   2-Oxoglutarate + proton + Isochorismate <=> 2-Succinyl-6-hydroxy-2,4-cyclohexadiene-1-carboxylate + Carbon dioxide + Pyruvate  (cytosol)

16. O-succinylbenzoate-CoA synthase, EC 4.2.1.-
   2-Succinyl-6-hydroxy-2,4-cyclohexadiene-1-carboxylate => Water + o-Succinylbenzoate  (cytosol)
   Genes: 1278071.4.795.peg

17. o-succinylbenzoate-CoA ligase, EC 6.2.1.26
   ATP + Coenzyme A + o-Succinylbenzoate => AMP + Diphosphate + O-Succinylbenzoyl-CoA  (cytosol)
   Genes: 1278071.4.796.peg

18. 1,4-dihydroxy-2-naphthoyl-CoA synthase
   proton + O-Succinylbenzoyl-CoA => 1,4-Dihydroxy-2-naphthoyl-CoA + Water  (cytosol)
   Genes: G348_RS0108865

19. 1,4-dihydroxy-2-naphthoyl-CoA hydrolase
   1,4-Dihydroxy-2-naphthoyl-CoA + Water => Coenzyme A + 1,4-Dihydroxy-2-naphthoate + proton  (cytosol)

20. naphthoate synthase, EC 4.1.3.36
   O-Succinylbenzoyl-CoA => Coenzyme A + 1,4-Dihydroxy-2-naphthoate  (cytosol)
   Genes: 1278071.4.1615.peg

21. 4-hydroxybenzoate:pyruvate ligase, reversible
   4-hydroxybenzoate + Pyruvate <=> chorismate  (cytosol)

22. isochorismate synthase, EC 5.4.99.6
   chorismate <=> Isochorismate  (cytosol)
   Genes: 1278071.4.1612.peg

23. 2-succinyl-5-enolpyruvyl-6-hydroxy-3-cyclohexene-1-carboxylic-acid synthase, EC 2.2.1.9
   2-Oxoglutarate + proton + Isochorismate => 2-Succinyl-5-enolpyruvyl-6-hydroxy-3-cyclohexene-1-carboxylate + Carbon dioxide  (cytosol)
   Genes: 1278071.4.1613.peg

24. 2-succinyl-6-hydroxy-2,4-cyclohexadiene-1-carboxylate synthase, EC 4.2.99.20
   2-Succinyl-5-enolpyruvyl-6-hydroxy-3-cyclohexene-1-carboxylate => 2-Succinyl-6-hydroxy-2,4-cyclohexadiene-1-carboxylate + Pyruvate  (cytosol)
   Genes: 1278071.4.1614.peg

Genes: 1278071.4.2099.peg, 1278071.4.1611.peg, G348_RS0108865, 1278071.4.1612.peg, 1278071.4.1615.peg, 1278071.4.1613.peg, 1278071.4.1614.peg, 1278071.4.796.peg, 1278071.4.795.peg